De Novo Triacylglycerol Biosynthesis TG(20:4(5Z,8Z,11Z,14Z)/18:1(11Z)/18:3(9Z,12Z,15Z)) (PW139604)

Organism: Mus musculus
Category: Metabolic
Propagated by homology from PW025685

Description
A triglyceride (TG, triacylglycerol, TAG, or triacylglyceride) is an ester derived from glycerol and three fatty acids. Triglycerides are the main constituents of body fat in humans and other animals, as well as vegetable fat. They are also present in the blood to enable the bidirectional transference of adipose fat and blood glucose from the liver, and are a major component of human skin oils. (Wikipedia) De novo biosynthesis of triglycerides is also known as the phosphatidic acid pathway, and it is mainly associated with the liver and adipose tissue. All membrane-localized enzymes are coloured dark green in the image. First, dihydroxyacetone phosphate (or glycerone phosphate) from glycolysis is used by the cytosolic enzyme glycerol-3-phosphate dehydrogenase [NAD(+)] to synthesize sn-glycerol 3-phosphate. Second, the mitochondrial outer membrane enzyme glycerol-3-phosphate acyltransferase esterifies an acyl-group to the sn-1 position of sn-glycerol 3-phosphate to form 1-acyl-sn-glycerol 3-phosphate (lysophosphatidic acid or LPA). The next three steps are localized to the endoplasmic reticulum membrane. The enzyme 1-acyl-sn-glycerol-3-phosphate acyltransferase converts LPA into phosphatidic acid (1,2-diacyl-sn-glycerol 3-phosphate) by esterifying an acyl-group to the sn-2 position of the glycerol backbone. Next, magnesium-dependent phosphatidate phosphatase catalyzes the conversion of phosphatidic acid into diacylglycerol. Last, the enzyme diacylglycerol O-acyltransferase synthesizes triacylglycerol from diacylglycerol and a fatty acyl-CoA.

Proteins
Glycerol-3-phosphate dehydrogenase [NAD(+)], cytoplasmic (Gpd1, P13707); Glycerol-3-phosphate dehydrogenase [NAD(+)], cytoplasmic (Gpd1, Q5DTS5); Glycerol-3-phosphate acyltransferase; 1-acyl-sn-glycerol-3-phosphate acyltransferase

Genes in the diagram
Gpam, Agpat1, Lpin1, Dgat1

Metabolites
Arachidonyl-CoA; cis-Vaccenoyl-CoA; Coenzyme A; DG(20:4(5Z,8Z,11Z,14Z)/18:1(11Z)/0:0); Dihydroxyacetone phosphate; Glycerol 3-phosphate; Hydrogen Ion; LysoPA(20:4(5Z,8Z,11Z,14Z)/0:0); NAD; NADH; PA(20:4(5Z,8Z,11Z,14Z)/18:1(11Z)); Phosphate; TG(20:4(5Z,8Z,11Z,14Z)/18:1(11Z)/18:3(9Z,12Z,15Z)); Water; α-Linolenoyl-CoA

Reactions among these elements
1. Dihydroxyacetone phosphate + NADH => Glycerol 3-phosphate + NAD; catalysed by Glycerol-3-phosphate dehydrogenase [NAD(+)], cytoplasmic (Gpd1)
2. Arachidonyl-CoA + Glycerol 3-phosphate => Coenzyme A + LysoPA(20:4(5Z,8Z,11Z,14Z)/0:0); catalysed by Glycerol-3-phosphate acyltransferase (Gpam)
3. LysoPA(20:4(5Z,8Z,11Z,14Z)/0:0) + cis-Vaccenoyl-CoA => Coenzyme A + PA(20:4(5Z,8Z,11Z,14Z)/18:1(11Z)); catalysed by 1-Acyl-sn-glycerol-3-phosphate acyltransferase
4. PA(20:4(5Z,8Z,11Z,14Z)/18:1(11Z)) + Water => DG(20:4(5Z,8Z,11Z,14Z)/18:1(11Z)/0:0) + Phosphate; catalysed by Phosphatidate phosphatase
5. DG(20:4(5Z,8Z,11Z,14Z)/18:1(11Z)/0:0) + α-Linolenoyl-CoA => TG(20:4(5Z,8Z,11Z,14Z)/18:1(11Z)/18:3(9Z,12Z,15Z)) + Coenzyme A; catalysed by Diacylglycerol O-acyltransferase